One subsystem of 29380.14 (emmamglass/ProbioticsAndWomensHealth), a genome-scale metabolic model of Staphylococcus caprae: 5 reactions and 9 genes.
The model file names no subsystems; reactions are grouped by the subsystem or pathway that their identifiers have in BiGG, VMH, KEGG or MetaCyc, so a group may be only a fragment of its pathway.
The model names genes by KEGG entries, such as scar:DWB96_04065. These are probably homologs, not this organism's own genes.

- 3-Aminopropanal + H2O + NAD <-> beta-Alanine + NADH + 2 H+ in the cytosol. 3-aminopropanal:NAD+ oxidoreductase (EC 1.2.1.-, 1.2.1.19, 1.2.1.3), encoded by scar:DWB96_04065 or scar:DWB96_04715 or scar:DWB96_02235 or sld:T261_0279.
- 2-Oxoglutarate + beta-Alanine <-> 3-Oxopropanoate + L-Glutamate in the cytosol. 3-Aminopropanoate:2-oxoglutarate aminotransferase (EC 2.6.1.19, 2.6.1.55), encoded by scar:DWB96_01725.
- ATP + beta-Alanine + Pantoate -> PPi + AMP + 2 H+ + PAN in the cytosol. Pantoate:Beta-Alanine Ligase (Amp-Forming) (EC 6.3.2.1), encoded by scar:DWB96_01785.
- L-Aspartate + H+ -> beta-Alanine + CO2 in the cytosol. L-Aspartate 1-Carboxy-Lyase (Beta-Alanine-Forming) (EC 4.1.1.11, 4.1.1.15), encoded by scar:DWB96_01790 or vni:VIBNI_A2557.
- 3-Hydroxypropanoyl-CoA <-> H2O + Acrylyl-CoA in the cytosol. 3-Hydroxypropionyl-CoA hydro-lyase (EC 4.2.1.116, 4.2.1.17), encoded by dex:HWD60_13890.

Genes: scar:DWB96_04065, scar:DWB96_04715, scar:DWB96_02235, sld:T261_0279, scar:DWB96_01725, scar:DWB96_01790, vni:VIBNI_A2557, dex:HWD60_13890, scar:DWB96_01785

Subsystem: beta-Alanine metabolism